# Methane metabolism - Stutzerimonas stutzeri 28a24
KEGG pathway pstt00680
Organism: Stutzerimonas stutzeri 28a24 (Prokaryotes > Bacteria > other Gammaproteobacteria > Stutzerimonas)
Genes are placed on KEGG's reference pathway by orthology. The organism may not use every step.
Only part of this genome's gene assignments is listed here.
Class: Metabolism > Energy metabolism

Methane is metabolized principally by methanotrophs and methanogens in the global carbon cycle. Methanotrophs consume methane as the only source of carbon, while methanogens produce methane as a metabolic byproduct. Methylotrophs, which are microorganisms that can obtain energy for growth by oxidizing one-carbon compounds, such as methanol and methane, are situated between methanotrophs and methanogens. Methanogens can obtain energy for growth by converting a limited number of substrates to methane under anaerobic conditions. Three types of methanogenic pathways are known: CO2 to methane, methanol to methane, and acetate to methane. Methanogens use 2-mercaptoethanesulfonate (CoM; coenzyme M) as the terminal methyl carrier in methanogenesis and have four enzymes for CoM biosynthesis. Coenzyme B-Coenzyme M heterodisulfide reductase (Hdr), requiring for the final reaction steps of methanogenic pathway, is divided into two types: cytoplasmic HdrABC in most methanogens and membrane-bound HdrED in Methanosarcina species. In methanotrophs and methyltrophs methane is oxidized to form formaldehyde, which is at the diverging point for further oxidation to CO2 for energy source and assimilation for biosynthesis. There are three pathways that convert formaldehyde to C2 or C3 compounds: serine pathway, ribulose monophosphate pathway, and xylulose monophosphate pathway. The first two pathways are found in prokaryotes and the third is found in yeast. As a special case of methylotrophs, various amines can be used as carbon sources in trimethylamine metabolism.

Serine biosynthesis, glycerate-3P => serine (module M00020, complete in this genome)
(1) 3-Phospho-D-glycerate => 3-Phosphonooxypyruvate. 3-Phospho-D-glycerate + NAD+ <=> 3-Phosphonooxypyruvate + NADH + H+ (R01513, EC 1.1.1.95). Catalysed by D-3-phosphoglycerate dehydrogenase / 2-oxoglutarate reductase: CH92_01640, CH92_10740.
(2) 3-Phosphonooxypyruvate => O-Phospho-L-serine. O-Phospho-L-serine + 2-Oxoglutarate <=> 3-Phosphonooxypyruvate + L-Glutamate (R04173, EC 2.6.1.52). Catalysed by phosphoserine aminotransferase: CH92_08370.
(3) O-Phospho-L-serine => L-Serine. O-Phospho-L-serine + H2O <=> L-Serine + Orthophosphate (R00582, EC 3.1.3.3). Catalysed by phosphoserine phosphatase: CH92_18895; phosphoserine / homoserine phosphotransferase: thrH (CH92_09045).

Formaldehyde assimilation, serine pathway (module M00346, partly present)
(1) Glycine => L-Serine. 5,10-Methylenetetrahydrofolate + Glycine + H2O <=> Tetrahydrofolate + L-Serine (R00945, EC 2.1.2.1). Catalysed by glycine hydroxymethyltransferase: glyA (CH92_03760), glyA (CH92_03815).
(2) L-Serine => Hydroxypyruvate. L-Serine + Glyoxylate <=> Hydroxypyruvate + Glycine (R00588, EC 2.6.1.45). Catalysed by alanine-glyoxylate transaminase / serine-glyoxylate transaminase / serine-pyruvate transaminase: CH92_05385.
(3) Hydroxypyruvate => D-Glycerate. D-Glycerate + NAD+ <=> Hydroxypyruvate + NADH + H+ (R01388, EC 1.1.1.29). Catalysed by glycerate dehydrogenase: CH92_04470, CH92_04915.
(4) D-Glycerate => 2-Phospho-D-glycerate. D-Glycerate + ATP <=> 2-Phospho-D-glycerate + ADP (R08572, EC 2.7.1.165). Catalysed by glycerate 2-kinase: CH92_05795.
(5) 2-Phospho-D-glycerate <=> Phosphoenolpyruvate. 2-Phospho-D-glycerate <=> Phosphoenolpyruvate + H2O (R00658, EC 4.2.1.11). Catalysed by enolase 1/2/3: eno (CH92_06450).
(6) Phosphoenolpyruvate => Oxaloacetate. Orthophosphate + Oxaloacetate <=> H2O + Phosphoenolpyruvate + CO2 (R00345, EC 4.1.1.31). Catalysed by phosphoenolpyruvate carboxylase: CH92_15105.
(7) Oxaloacetate => (S)-Malate. Reaction R00342.
(8) (S)-Malate => L-Malyl-CoA. Reaction R01256.
(9) L-Malyl-CoA => Glyoxylate. Reaction R00473.
(10) Glyoxylate => Glycine. Reaction R00588 (CH92_05385), as in step 2 of module M00346.

Formaldehyde assimilation, xylulose monophosphate pathway (module M00344, partly present)
(1) Formaldehyde => Glycerone. Reaction R01440.
(2) Glycerone => Glycerone phosphate. Reaction R01011.
(3) Glycerone phosphate <=> D-Fructose 1,6-bisphosphate. D-Fructose 1,6-bisphosphate <=> Glycerone phosphate + D-Glyceraldehyde 3-phosphate (R01068, EC 4.1.2.13). Catalysed by fructose-bisphosphate aldolase, class II: CH92_19560.
(4) D-Fructose 1,6-bisphosphate => D-Fructose 6-phosphate. D-Fructose 1,6-bisphosphate + H2O <=> D-Fructose 6-phosphate + Orthophosphate (R00762, EC 3.1.3.11). Catalysed by fructose-1,6-bisphosphatase I: CH92_01140.

Further reactions
Acetate <=> Acetyl phosphate. ATP + Acetate <=> ADP + Acetyl phosphate (R00315, EC 2.7.2.1). Catalysed by acetate kinase: CH92_04965.
Acetyl phosphate <=> Acetyl-CoA. Acetyl-CoA + Orthophosphate <=> CoA + Acetyl phosphate (R00230, EC 2.3.1.8). Catalysed by phosphate acetyltransferase: CH92_04960.
Acetate <=> Acetyl-CoA. ATP + Acetate + CoA <=> AMP + Diphosphate + Acetyl-CoA (R00235, EC 6.2.1.1). Catalysed by acetyl-CoA synthetase: CH92_04245, CH92_13830.
L-Serine => 5,10-Methylenetetrahydromethanopterin. L-Serine + 5,6,7,8-Tetrahydromethanopterin <=> 5,10-Methylenetetrahydromethanopterin + Glycine + H2O (R09099, EC 2.1.2.1). Catalysed by glycine hydroxymethyltransferase: glyA.
2-Phospho-D-glycerate <=> 3-Phospho-D-glycerate (R01518, EC 5.4.2.12). Catalysed by 2,3-bisphosphoglycerate-independent phosphoglycerate mutase: CH92_20370.
Formate => CO2. Formate + NAD+ <=> H+ + CO2 + NADH (R00519, EC 1.17.1.9). Catalysed by formate dehydrogenase iron-sulfur subunit: CH92_11430, CH92_20610; formate dehydrogenase subunit delta: CH92_20600.
Pyruvate => Phosphoenolpyruvate. ATP + Pyruvate + H2O <=> AMP + Phosphoenolpyruvate + Orthophosphate (R00199, EC 2.7.9.2). Catalysed by pyruvate, water dikinase: CH92_09100.
S-(Hydroxymethyl)glutathione => S-Formylglutathione. S-(Hydroxymethyl)glutathione + NAD+ <=> S-Formylglutathione + NADH + H+ (R06983, EC 1.1.1.284). Catalysed by S-(hydroxymethyl)glutathione dehydrogenase / alcohol dehydrogenase: CH92_06480.
S-Formylglutathione => Formate. S-Formylglutathione + H2O <=> Formate + Glutathione (R00527, EC 3.1.2.12). Catalysed by S-formylglutathione hydrolase: CH92_06485.

Modules complete in this genome
Serine biosynthesis, glycerate-3P => serine (M00020)
